One subsystem of SRR9274939.asm1 (Gibbons-Lab/2021_microbiome_course_data), a genome-scale metabolic model of an organism or community that the file does not name: 5 reactions and 3 genes.
The model file names no subsystems; reactions are grouped by the subsystem or pathway that their identifiers have in BiGG, VMH, KEGG or MetaCyc, so a group may be only a fragment of its pathway.

1. DCMP deaminase, EC 3.5.4.12
   DCMP + H2O + H+ => DUMP + Ammonium  (cytosol)

2. DCTP deaminase, EC 3.5.4.13
   CTP + H2O + H+ => Ammonium + UTP  (cytosol)
   Genes: k141_14_22

3. RNTR4_2
   Reduced FMN + UTP => DUTP + FMN C17H19N4O9P + H2O  (cytosol)
   Genes: k141_26_25

4. Pyruvate kinase(5), EC 2.7.1.40
   H+ + IDP + Phosphoenolpyruvate => ITP + Pyruvate  (cytosol)
   Genes: k141_45_167

5. RNTR3_2
   CTP + Reduced FMN => DCTP + FMN C17H19N4O9P + H2O  (cytosol)
   Genes: k141_26_25

Subsystem: Pyrimidine metabolism